One subsystem of bin33.mdl (vicru93/Community-scale-metabolic-modelling-in-AD), a genome-scale metabolic model of an organism or community that the file does not name: 12 reactions and 22 genes.
The model file names no subsystems; reactions are grouped by the subsystem or pathway that their identifiers have in BiGG, VMH, KEGG or MetaCyc, so a group may be only a fragment of its pathway.

reaction | equation | compartment | EC | gene rule | PMID
ATP:shikimate 3-phosphotransferase | ATP + Shikimate => ADP + H+ + 3-phosphoshikimate | cytosol | 2.7.1.71 | bin33.fa_assembly.RAST.CDS.189_mRNA and bin33.fa_assembly.RAST.CDS.189 | -
Phosphoenolpyruvate:3-phosphoshikimate 5-O-(1-carboxyvinyl)-transferase | Phosphoenolpyruvate + 3-phosphoshikimate <=> Phosphate + 5-O--1-Carboxyvinyl-3-phosphoshikimate | cytosol | 2.5.1.19 | bin33.fa_assembly.RAST.CDS.1941_mRNA and bin33.fa_assembly.RAST.CDS.1941 | -
5-O-(1-Carboxyvinyl)-3-phosphoshikimate phosphate-lyase (chorismate-forming) | 5-O--1-Carboxyvinyl-3-phosphoshikimate => Phosphate + Chorismate | cytosol | 4.2.3.5 | bin33.fa_assembly.RAST.CDS.190 and bin33.fa_assembly.RAST.CDS.190_mRNA | -
Chorismate pyruvatemutase | Chorismate => Prephenate | cytosol | 5.4.99.5 | bin33.fa_assembly.RAST.CDS.1610 and bin33.fa_assembly.RAST.CDS.1610_mRNA | -
Prephenate:NAD+ oxidoreductase(decarboxylating) | NAD + Prephenate => NADH + CO2 + p-hydroxyphenylpyruvate | cytosol | 1.3.1.12 | (bin33.fa_assembly.RAST.CDS.1940_mRNA and bin33.fa_assembly.RAST.CDS.1940) or (bin33.fa_assembly.RAST.CDS.1941_mRNA and bin33.fa_assembly.RAST.CDS.1941) | -
Prephenate:NADP+ oxidoreductase(decarboxylating) | NADP + Prephenate => NADPH + CO2 + p-hydroxyphenylpyruvate | cytosol | 1.3.1.13 | bin33.fa_assembly.RAST.CDS.1940_mRNA and bin33.fa_assembly.RAST.CDS.1940 | -
L-arogenate:2-oxoglutarate aminotransferase | Oxaloacetate + Pretyrosine <=> L-Aspartate + Prephenate | cytosol | 2.6.1.57, 2.6.1.78 | bin33.fa_assembly.RAST.CDS.1803 or bin33.fa_assembly.RAST.CDS.2072 | -
Shikimate:NADP+ 3-oxidoreductase | NADP + Shikimate <=> NADPH + H+ + 3-Dehydroshikimate | cytosol | 1.1.1.25, 1.1.1.282 | bin33.fa_assembly.RAST.CDS.193_mRNA and bin33.fa_assembly.RAST.CDS.193 | -
Phosphoenolpyruvate:D-erythrose-4-phosphate C-(1-carboxyvinyl)transferase (phosphate hydrolysing, 2-carboxy-2-oxoethyl-forming) | H2O + Phosphoenolpyruvate + D-Erythrose4-phosphate => Phosphate + DAHP | cytosol | 2.5.1.54, 4.1.2.15 | bin33.fa_assembly.RAST.CDS.90_mRNA and bin33.fa_assembly.RAST.CDS.90 and bin33.fa_assembly.RAST.CDS.1939 and bin33.fa_assembly.RAST.CDS.1939_mRNA | -
2-Dehydro-3-deoxy-D-arabino-heptonate 7-phosphate phosphate-lyase (cyclyzing) | DAHP => Phosphate + 5-Dehydroquinate | cytosol | 4.2.3.4 | bin33.fa_assembly.RAST.CDS.188 and bin33.fa_assembly.RAST.CDS.188_mRNA | -
3-Dehydroquinate hydro-lyase | 5-Dehydroquinate => H2O + 3-Dehydroshikimate | cytosol | 4.2.1.10 | bin33.fa_assembly.RAST.CDS.424_mRNA and bin33.fa_assembly.RAST.CDS.424 | -
L-arogenate hydro-lyase (decarboxylating; L-phenylalanine-forming) | H+ + Pretyrosine => H2O + CO2 + L-Phenylalanine | cytosol | 4.2.1.51, 4.2.1.91 | - | -

Subsystem: Phenylalanine, tyrosine and tryptophan biosynthesis